Lactobacillus vini DSM 20605 (Tjmoutinho/Lactobacillus): Tyrosine metabolism
Organism: Liquorilactobacillus vini DSM 20605
3 reactions and 4 genes.
The model file names no subsystems; reactions are grouped by the subsystem or pathway that their identifiers have in BiGG, VMH, KEGG or MetaCyc, so a group may be only a fragment of its pathway.

1. 5-Oxopent-3-ene-1,2,5-tricarboxylate carboxy-lyase (rxn03041_c), EC 4.1.1.68
   H+ + 5-Carboxy-2-oxohept-3-enedioate => CO2 + 2-Hydroxyhepta-2,4-dienedioate  (cytosol)
   Genes: 1133569_._4_._peg_._1057

2. 4-Hydroxyphenylpyruvate:oxygen oxidoreductase (decarboxylating) (rxn00033_c), EC 1.2.3.13
   O2 + 2 p-hydroxyphenylpyruvate <=> 2 CO2 + 2 4-Hydroxyphenylacetate  (cytosol)
   Genes: 1133569_._4_._peg_._1215

3. 3,4-Dihydroxyphenylethyleneglycol:NAD+ oxidoreductase (rxn03333_c), EC 1.1.1.1
   NAD + 3,4-Dihydroxyphenylethyleneglycol <=> NADH + H+ + 3,4-Dihydroxymandelaldehyde  (cytosol)
   Genes: 1133569_._4_._peg_._212 or 1133569_._4_._peg_._334

Genes: 1133569_._4_._peg_._1057, 1133569_._4_._peg_._1215, 1133569_._4_._peg_._212, 1133569_._4_._peg_._334